Gut microbiome atlas model msp_1138: Thiamine metabolism
Organism: [Clostridium] sp. CAG:628 (metagenomic species pangenome msp_1138)
7 reactions.
The model file names no subsystems; reactions are grouped by the subsystem or pathway that their identifiers have in BiGG, VMH, KEGG or MetaCyc, so a group may be only a fragment of its pathway.

- ATP + Toxopyrimidine => ADP + 4-Amino-5-phosphomethyl-2-methylpyrimidine in the cytosol. ATP:4-amino-5-hydroxymethyl-2-methylpyrimidine 5-phosphotransferase (EC 2.7.1.49), no gene assigned.
- ATP + 4-Amino-5-phosphomethyl-2-methylpyrimidine <=> ADP + 4-Amino-2-methyl-5-diphosphomethylpyrimidine in the cytosol. ATP:4-amino-2-methyl-5-phosphomethylpyrimidine phosphotransferase (EC 2.7.4.7), no gene assigned.
- H+ + 4-Methyl-5--2-phosphoethyl-thiazole + 4-Amino-2-methyl-5-diphosphomethylpyrimidine <=> PPi + Thiamine phosphate in the cytosol. 2-Methyl-4-amino-5-hydroxymethylpyrimidine-diphosphate:4-methyl-5- (EC 2.5.1.3), no gene assigned.
- H2O + Thiamine phosphate => Phosphate + H+ + Thiamin in the cytosol. thiamin phosphatase, extracellular (EC 3.1.3.-, 3.1.3.2), no gene assigned.
- ATP + Thiamin => AMP + TPP in the cytosol. ATP:thiamin pyrophosphotransferase (EC 2.7.6.2), no gene assigned.
- H2O + TPP => Phosphate + H+ + Thiamine phosphate in the cytosol. Thiamin diphosphate phosphohydrolase (EC 3.6.1.15), no gene assigned.
- L-Cysteine + C15811 <=> L-Alanine + C15812 in the cytosol. L-cysteine:[ThiI] sulfurtransferase (EC 2.8.1.7), no gene assigned.